One subsystem of AGORA2 Staphylococcus aureus M0468, a genome-scale metabolic model of Staphylococcus aureus M0468, version 2.01: 24 reactions and 20 genes.

1. 4-amino-4-deoxychorismate synthase, EC 2.6.1.85
   chorismate + L-glutamine => 4-amino-4-deoxychorismate + L-glutamate  (cytosol)
   Genes: 1157032.3.231_21.peg or 1157032.3.232_22.peg

2. 4-aminobenzoate synthase, EC 4.1.3.38
   4-amino-4-deoxychorismate => 4-Aminobenzoate + proton + Pyruvate  (cytosol)
   Genes: 1157032.3.233.peg

3. dihydropteroate synthase, EC 2.5.1.15
   2-Amino-4-hydroxy-6-hydroxymethyl-7,8-dihydropteridine + 4-Aminobenzoate => Dihydropteroate + Water  (cytosol)
   Genes: U17_RS18260

4. dihydrofolate synthase, EC 6.3.2.12
   ATP + Dihydropteroate + L-glutamate => ADP + 7,8-Dihydrofolate + proton + hydrogenphosphate  (cytosol)
   Genes: 1157032.3.1225_11_19.peg

5. dihydrofolate reductase, EC 1.5.1.3
   7,8-Dihydrofolate + Nicotinamide adenine dinucleotide phosphate <=> Folate + Nicotinamide adenine dinucleotide phosphate - reduced  (cytosol)
   Genes: U17_RS18305 or U17_RS08195

6. Dihydrofolate Reductase, EC 1.5.1.3
   7,8-Dihydrofolate + proton + Nicotinamide adenine dinucleotide phosphate - reduced <=> Nicotinamide adenine dinucleotide phosphate + 5,6,7,8-Tetrahydrofolate  (cytosol)
   Genes: 1157032.3.2787_12.peg or 1157032.3.936_12.peg

7. TetrahydrofolateL-glutamate gamma-ligase (ADP-forming), EC 6.3.2.17
   ATP + L-glutamate + 5,6,7,8-Tetrahydrofolate => ADP + proton + hydrogenphosphate + Tetrahydrofolyl-[Glu](2)  (cytosol)
   Genes: 1157032.3.1225_11_19.peg

8. Formate-Tetrahydrofolate Ligase, EC 6.3.2.17
   ATP + Formate + 5,6,7,8-Tetrahydrofolate => 10-Formyltetrahydrofolate + ADP + hydrogenphosphate  (cytosol)
   Genes: U17_RS10065

9. Folylpolyglutamate Synthetase (10Fthf), EC 6.3.2.17
   10-Formyltetrahydrofolate + ATP + 4 L-glutamate => 10-formyltetrahydrofolate-[Glu](5) + ADP + 3 Water + proton + hydrogenphosphate  (cytosol)
   Genes: U17_RS09675 and U17_RS09675

10. Methenyltetrahydrofolate Cyclohydrolase, EC 3.5.4.9
   Water + 5,10-Methenyltetrahydrofolate <=> 10-Formyltetrahydrofolate + proton  (cytosol)
   Genes: U17_RS10065 or (U17_RS05930 and U17_RS05930)

11. dihydropteroate synthase, EC 2.5.1.15
   2-Amino-4-hydroxy-6-hydroxymethyl-7,8-dihydropteridine diphosphate + 4-Aminobenzoate => Dihydropteroate + Diphosphate  (cytosol)
   Genes: 1157032.3.2782.peg

12. alkaline phosphatase (Dihydroneopterin), EC 3.1.3.1
   7,8-dihydroneopterin 3-triphosphate(4-) + 3 Water => Dihydroneopterin + 2 proton + 3 hydrogenphosphate  (cytosol)
   Genes: U17_RS15155

13. dihydroneopterin aldolase, EC 4.1.2.25
   Dihydroneopterin => 2-Amino-4-hydroxy-6-hydroxymethyl-7,8-dihydropteridine + glycolaldehyde  (cytosol)
   Genes: 1157032.3.2783_7.peg

14. 2-amino-4-hydroxy-6-hydroxymethyldihydropteridine diphosphokinase, EC 2.7.6.3
   2-Amino-4-hydroxy-6-hydroxymethyl-7,8-dihydropteridine + ATP => 2-Amino-4-hydroxy-6-hydroxymethyl-7,8-dihydropteridine diphosphate + AMP + proton  (cytosol)
   Genes: 1157032.3.2784.peg

15. Meso-diaminopimelate D-dehydrogenase, EC 1.4.1.16
   meso-2,6-Diaminoheptanedioate + Water + Nicotinamide adenine dinucleotide phosphate <=> proton + L-2-Amino-6-oxopimelate + Nicotinamide adenine dinucleotide phosphate - reduced + Ammonium  (cytosol)
   Genes: 1157032.3.905.peg

16. Dihydroneopterin triphosphate pyrophosphatase, EC 3.6.1.-
   7,8-dihydroneopterin 3-triphosphate(4-) + Water => Dihydroneopterin monophosphate + proton + Diphosphate  (cytosol)

17. Dihydroneopterin monophosphate dephosphorylase, EC 3.6.1.-
   Dihydroneopterin monophosphate + Water => Dihydroneopterin + hydrogenphosphate  (cytosol)

18. 5-Formethyltetrahydrofolate Cyclo-Ligase, EC 6.3.3.2
   5-formyltetrahydrofolate(2-) + ATP => ADP + 5,10-Methenyltetrahydrofolate + hydrogenphosphate  (cytosol)
   Genes: U17_RS09140

19. Methylenetetrahydrofolate Dehydrogenase (NADP), EC 1.5.1.5
   5,10-Methylenetetrahydrofolate + Nicotinamide adenine dinucleotide phosphate <=> 5,10-Methenyltetrahydrofolate + Nicotinamide adenine dinucleotide phosphate - reduced  (cytosol)
   Genes: U17_RS05930 and U17_RS05930

20. methylenetetrahydrofolate reductase NADPH2, EC 1.5.1.20
   5-Methyltetrahydrofolate + Nicotinamide adenine dinucleotide phosphate <=> 2 proton + 5,10-Methylenetetrahydrofolate + Nicotinamide adenine dinucleotide phosphate - reduced  (cytosol)
   Genes: U17_RS17355

21. GTP 7, 8-8, 9-Dihydrolase, EC 3.5.4.16
   GTP + Water => Formamidopyrimidine nucleoside triphosphate  (cytosol)
   Genes: U17_RS03640

22. Formamidopyrimidine Nucleoside Triphosphate 7, 8-8, 9-Dihydrolase, EC 3.5.4.16
   Formamidopyrimidine nucleoside triphosphate + Water => 2,5-Diaminopyrimidine nucleoside triphosphate + Formate + proton  (cytosol)
   Genes: U17_RS03640

23. GTP 7, 8-8, 9-Dihydrolase, EC 3.5.4.16
   2,5-Diaminopyrimidine nucleoside triphosphate => 2,5-Diamino-6-(5-triphosphoryl-3,4-trihydroxy-2-oxopentyl)- amino-4-oxopyrimidine  (cytosol)
   Genes: U17_RS03640

24. 2-Amino-4-Hydroxy-6- (Erythro-1, 2, 3-Trihydroxypropyl) Dihydropteridine Triphosphate 7, 8-8, 9-Dihydrolase, EC 3.5.4.16
   7,8-dihydroneopterin 3-triphosphate(4-) + Water => 2,5-Diamino-6-(5-triphosphoryl-3,4-trihydroxy-2-oxopentyl)- amino-4-oxopyrimidine  (cytosol)
   Genes: U17_RS03640

Subsystem: Folate metabolism